Transport in an organism or community that the file does not name
Subsystem of Clostridium beijerincki beijerinckii NCIMB 8052 (ModelSEED/ProjectNotebooks), a genome-scale metabolic model of an organism or community that the file does not name. It holds 133 reactions and 222 genes.
The model file names no subsystems; reactions are grouped by the subsystem or pathway that their identifiers have in BiGG, VMH, KEGG or MetaCyc, so a group may be only a fragment of its pathway.

reaction | equation | compartment | EC | gene rule | PMID
D-Xylose-ABC transport | ATP [cytosol] + Xylose [extracellular space] + H2O [cytosol] → H+ [cytosol] + ADP [cytosol] + Phosphate [cytosol] + Xylose [cytosol] | several | - | peg_2352 and peg_2351 and peg_2350 | -
D-xylose transport in via proton symport | Xylose [extracellular space] + H+ [extracellular space] ⇌ H+ [cytosol] + Xylose [cytosol] | several | - | peg_109 or peg_3691 | -
L-Valine-ABC transport | ATP [cytosol] + H2O [cytosol] + L-Valine [extracellular space] → H+ [cytosol] + L-Valine [cytosol] + ADP [cytosol] + Phosphate [cytosol] | several | 3.6.3.22 | peg_4961 or peg_4962 or peg_2730 or peg_4960 or peg_2729 or peg_1745 or peg_4958 or peg_1744 or peg_4959 or peg_1749 or peg_2728 or peg_1748 or peg_2727 or peg_1747 or peg_2726 or peg_1746 | -
L-valine transport in via proton symport | L-Valine [extracellular space] + H+ [extracellular space] ⇌ H+ [cytosol] + L-Valine [cytosol] | several | - | peg_1462 | -
D-Galactose ABC transport | ATP [cytosol] + Galactose [extracellular space] + H2O [cytosol] → H+ [cytosol] + ADP [cytosol] + Phosphate [cytosol] + Galactose [cytosol] | several | - | peg_4765 | -
Putrescine-ABC transport | ATP [cytosol] + H2O [cytosol] + Putrescine [extracellular space] → H+ [cytosol] + ADP [cytosol] + Phosphate [cytosol] + Putrescine [cytosol] | several | 3.6.3.31 | peg_4854 and peg_4855 and peg_4856 and peg_4857 | -
L-Proline-ABC transport | L-Proline [extracellular space] + ATP [cytosol] + H2O [cytosol] → H+ [cytosol] + L-Proline [cytosol] + ADP [cytosol] + Phosphate [cytosol] | several | 3.6.3.22 | peg_3472 and peg_3474 | -
Maltose-ABC transport | ATP [cytosol] + H2O [cytosol] + Maltose [extracellular space] → H+ [cytosol] + ADP [cytosol] + Maltose [cytosol] + Phosphate [cytosol] | several | 3.6.3.18, 3.6.3.19, 3.A.1.1.- | peg_3432 or peg_3433 or peg_855 or peg_1429 | -
Nitrate-ABC transport | ATP [cytosol] + Nitrate [extracellular space] + H2O [cytosol] → H+ [cytosol] + Nitrate [cytosol] + ADP [cytosol] + Phosphate [cytosol] | several | 3.6.3.26, 7.3.2.e | peg_1032 or peg_601 | -
Nitrate reductase (Ubiquinol-8) | 2 H+ [cytosol] + Ubiquinol-8 [cytosol] + Nitrate [cytosol] ⇌ H2O [cytosol] + Ubiquinone-8 [cytosol] + Nitrite [cytosol] + 2 H+ [extracellular space] | several | 1.7.99.4 | peg_3002 | -
nitrite transport in via proton symport | Nitrite [extracellular space] + H+ [extracellular space] ⇌ H+ [cytosol] + Nitrite [cytosol] | several | - | peg_776 | -
Taurine-ABC transport | ATP [cytosol] + H2O [cytosol] + Taurine [extracellular space] → H+ [cytosol] + ADP [cytosol] + Taurine [cytosol] + Phosphate [cytosol] | several | 3.6.3.36, 3.A.1.17.- | peg_1032 or peg_3269 or peg_607 or peg_608 or peg_1034 or peg_613 or peg_3270 or peg_602 or peg_603 or peg_601 | -
L-Glutamine-ABC transport | ATP [cytosol] + H2O [cytosol] + L-Glutamine [extracellular space] → H+ [cytosol] + L-Glutamine [cytosol] + ADP [cytosol] + Phosphate [cytosol] | several | 3.6.3.21, 7.4.2.1 | peg_4269 and peg_4271 | -
sn-Glycerol ABC transport | ATP [cytosol] + H2O [cytosol] + Glycerol-3-phosphate [extracellular space] → H+ [cytosol] + ADP [cytosol] + Phosphate [cytosol] + Glycerol-3-phosphate [cytosol] | several | 3.6.3.20, 7.6.2.j | peg_2391 | -
Sulfate-ABC transport | ATP [cytosol] + H2O [cytosol] + Sulfate [extracellular space] → H+ [cytosol] + ADP [cytosol] + Phosphate [cytosol] + Sulfate [cytosol] | several | 3.6.3.25 | peg_4110 and peg_4111 and peg_4112 | -
sulfate transport in via proton symport | Sulfate [extracellular space] + H+ [extracellular space] ⇌ H+ [cytosol] + Sulfate [cytosol] | several | 2.A.53.-.- | peg_4952 | -
L-Arginine-ABC transport | ATP [cytosol] + H2O [cytosol] + L-Arginine [extracellular space] → H+ [cytosol] + ADP [cytosol] + Phosphate [cytosol] + L-Arginine [cytosol] | several | 3.6.3.21, 3.A.1.3.- | peg_1651 | -
Choline-ABC transport | ATP [cytosol] + H2O [cytosol] + Choline [extracellular space] → H+ [cytosol] + Choline [cytosol] + ADP [cytosol] + Phosphate [cytosol] | several | - | peg_2827 | -
L-Leucine-ABC transport | ATP [cytosol] + H2O [cytosol] + L-Leucine [extracellular space] → H+ [cytosol] + ADP [cytosol] + Phosphate [cytosol] + L-Leucine [cytosol] | several | 3.6.3.22 | peg_4961 or peg_4962 or peg_2730 or peg_4960 or peg_2729 or peg_1745 or peg_4958 or peg_1744 or peg_4959 or peg_1749 or peg_2728 or peg_1748 or peg_2727 or peg_1747 or peg_2726 or peg_1746 | -
Branched chain amino acid:H+ symporter (Leucine) | L-Leucine [extracellular space] + H+ [extracellular space] ⇌ H+ [cytosol] + L-Leucine [cytosol] | several | - | peg_1462 | -
Ferrichrome ABC transport | ATP [cytosol] + H2O [cytosol] + Ferrichrome [extracellular space] → H+ [cytosol] + ADP [cytosol] + Phosphate [cytosol] + Ferrichrome [cytosol] | several | - | peg_2115 and peg_2118 and peg_2117 and peg_2116 | -
Choline ABC transport | ATP [cytosol] + Choline sulfate [extracellular space] + H2O [cytosol] → H+ [cytosol] + ADP [cytosol] + Phosphate [cytosol] + Choline sulfate [cytosol] | several | - | peg_2827 | -
Vitamin ABC transport | Vitamin B12 [extracellular space] + ATP [cytosol] + H2O [cytosol] → H+ [cytosol] + Vitamin B12 [cytosol] + ADP [cytosol] + Phosphate [cytosol] | several | - | peg_3630 or peg_4422 or peg_3631 or peg_4423 or peg_4421 or peg_3629 | -
L-Isoleucine-ABC transport | ATP [cytosol] + H2O [cytosol] + L-Isoleucine [extracellular space] → H+ [cytosol] + ADP [cytosol] + L-Isoleucine [cytosol] + Phosphate [cytosol] | several | 3.6.3.22 | peg_4961 or peg_4962 or peg_2730 or peg_4960 or peg_2729 or peg_1745 or peg_4958 or peg_1744 or peg_4959 or peg_1749 or peg_2728 or peg_1748 or peg_2727 or peg_1747 or peg_2726 or peg_1746 | -
Branched chain amino acid:H+ symporter (Isoleucine) | H+ [extracellular space] + L-Isoleucine [extracellular space] ⇌ H+ [cytosol] + L-Isoleucine [cytosol] | several | - | peg_1462 | -
L-Arabinose-ABC transport | ATP [cytosol] + H2O [cytosol] + L-Arabinose [extracellular space] → H+ [cytosol] + L-Arabinose [cytosol] + ADP [cytosol] + Phosphate [cytosol] | several | - | peg_4367 or peg_4369 or peg_1223 or peg_1221 or peg_2328 or peg_855 or peg_1369 or peg_1429 | -
Spermidine-ABC transport | ATP [cytosol] + H2O [cytosol] + Spermidine [extracellular space] → H+ [cytosol] + ADP [cytosol] + Spermidine [cytosol] + Phosphate [cytosol] | several | 3.6.3.31 | peg_4854 and peg_4855 and peg_4856 and peg_4857 | -
Thiosulfate-ABC transport | ATP [cytosol] + H2O [cytosol] + H2S2O3 [extracellular space] → H+ [cytosol] + ADP [cytosol] + Phosphate [cytosol] + H2S2O3 [cytosol] | several | 3.6.3.25, 7.3.2.d | peg_4110 | -
Betaine-ABC transport | ATP [cytosol] + H2O [cytosol] + BET [extracellular space] → H+ [cytosol] + ADP [cytosol] + BET [cytosol] + Phosphate [cytosol] | several | 3.A.1.12.- | peg_3472 and peg_3474 | -
D-Methionine-ABC transport | ATP [cytosol] + H2O [cytosol] + D-Methionine [extracellular space] → H+ [cytosol] + ADP [cytosol] + Phosphate [cytosol] + D-Methionine [cytosol] | several | 7.4.2.j | peg_1075 | -
inositol transport in via proton symport | L-Inositol [extracellular space] + H+ [extracellular space] ⇌ H+ [cytosol] + L-Inositol [cytosol] | several | - | peg_4464 | -
Isethionate transport via ABC system | ATP [cytosol] + H2O [cytosol] + Isethionate [extracellular space] → H+ [cytosol] + Isethionate [cytosol] + ADP [cytosol] + Phosphate [cytosol] | several | - | peg_608 or peg_1034 or peg_613 | -
cysteate transport via ABC system | ATP [cytosol] + L-Cysteate [extracellular space] + H2O [cytosol] → H+ [cytosol] + L-Cysteate [cytosol] + ADP [cytosol] + Phosphate [cytosol] | several | - | peg_608 or peg_1034 or peg_613 | -
Orthophosphate-ABC transport | ATP [cytosol] + Phosphate [extracellular space] + H2O [cytosol] ⇌ H+ [cytosol] + ADP [cytosol] + 2 Phosphate [cytosol] | several | 3.6.3.27, 3.A.1.7.-, 7.3.2.1 | peg_1120 and peg_1122 and peg_1119 | -
D-Glucose-ABC transport | ATP [cytosol] + H2O [cytosol] + D-Glucose [extracellular space] → H+ [cytosol] + D-Glucose [cytosol] + ADP [cytosol] + Phosphate [cytosol] | several | 7.5.2.- | peg_855 or peg_1429 | -
Zinc-ABC transport | ATP [cytosol] + Zn2+ [extracellular space] + H2O [cytosol] → H+ [cytosol] + Zn2+ [cytosol] + ADP [cytosol] + Phosphate [cytosol] | several | 3.A.1.15.-, 7.2.2.s | peg_475 or peg_4254 or peg_4255 or peg_4586 or peg_468 | -
formate dehydrogenase (quinone-8: 2 protons) | 3 H+ [cytosol] + Formate [cytosol] + Ubiquinone-8 [cytosol] → CO2 [cytosol] + Ubiquinol-8 [cytosol] + 2 H+ [extracellular space] | several | 1.2.2.1 | peg_3728 | -
cytochrome oxidase bo3 (ubiquinol-8: 2.5 protons) | 2.5 H+ [cytosol] + Ubiquinol-8 [cytosol] + 0.5 O2 [cytosol] → H2O [cytosol] + Ubiquinone-8 [cytosol] + 2.5 H+ [extracellular space] | several | - | peg_3040 and peg_3041 | -
Lead (Pb+2) ABC transporter | ATP [cytosol] + H2O [cytosol] + Pb [cytosol] → H+ [cytosol] + Pb [extracellular space] + ADP [cytosol] + Phosphate [cytosol] | several | - | peg_604 or peg_4719 | -
Mercury (Hg+2) ABC transporter | ATP [cytosol] + H2O [cytosol] + Hg2+ [cytosol] → H+ [cytosol] + Hg2+ [extracellular space] + ADP [cytosol] + Phosphate [cytosol] | several | - | peg_604 or peg_4719 | -
NADH dehydrogenase (demethylmenaquinone-8 & 2.8 protons) | 3.8 H+ [cytosol] + 2-Demethylmenaquinone 8 [cytosol] + NADH [cytosol] ⇌ 2-Demethylmenaquinol 8 [cytosol] + 2.8 H+ [extracellular space] + NAD [cytosol] | several | 1.6.5.3 | peg_2939 | -
NADH dehydrogenase (menaquinone-8 & 2 protons) | 3 H+ [cytosol] + Menaquinone 8 [cytosol] + NADH [cytosol] ⇌ Menaquinol 8 [cytosol] + 2 H+ [extracellular space] + NAD [cytosol] | several | 1.6.5.3 | peg_2939 | -
NADH dehydrogenase (ubiquinone-8 & 3.5 protons) | 4.5 H+ [cytosol] + Ubiquinone-8 [cytosol] + NADH [cytosol] ⇌ Ubiquinol-8 [cytosol] + 3.5 H+ [extracellular space] + NAD [cytosol] | several | 1.6.5.3 | peg_2939 and peg_2940 and peg_2944 and peg_2943 and peg_2942 and peg_2941 and peg_2937 and peg_2936 and peg_2935 and peg_2945 | -
Fe3+-ABC transport | ATP [cytosol] + fe3 [extracellular space] + H2O [cytosol] → H+ [cytosol] + fe3 [cytosol] + ADP [cytosol] + Phosphate [cytosol] | several | 3.6.3.30, 7.2.2.e | UNIVERSAL | -
Uracil ion-coupled transport | Uracil [extracellular space] + H+ [extracellular space] ⇌ H+ [cytosol] + Uracil [cytosol] | several | 2.A.40.-.- | peg_1697 | -
magnesium transport via ABC system | Mg [extracellular space] + ATP [cytosol] + H2O [cytosol] → H+ [cytosol] + ADP [cytosol] + Mg [cytosol] + Phosphate [cytosol] | several | 3.6.3.2, 7.2.2.m | UNIVERSAL | -
L-lactate reversible transport via proton symport | H+ [extracellular space] + L-Lactate [extracellular space] ⇌ H+ [cytosol] + L-Lactate [cytosol] | several | - | peg_2841 | -
maltose transport via PEP:Pyr PTS | Phosphoenolpyruvate [cytosol] + Maltose [extracellular space] ⇌ Pyruvate [cytosol] + maltose-6-phosphate [cytosol] | several | - | peg_4623 or peg_4899 or peg_4935 | -
D-sorbitol transport via PEP:Pyr PTS | Phosphoenolpyruvate [cytosol] + Sorbitol [extracellular space] ⇌ Pyruvate [cytosol] + Sorbitol 6-phosphate [cytosol] | several | - | peg_334 and peg_335 and peg_337 | -
mannitol transport via PEP:Pyr PTS | Phosphoenolpyruvate [cytosol] + D-Mannitol [extracellular space] ⇌ D-mannitol-1-phosphate [cytosol] + Pyruvate [cytosol] | several | - | peg_242 or peg_244 or peg_525 or peg_523 | -
D-mannose transport via PEP:Pyr PTS | Phosphoenolpyruvate [cytosol] + D-Mannose [extracellular space] ⇌ D-mannose-6-phosphate [cytosol] + Pyruvate [cytosol] | several | - | peg_3795 or peg_4477 or peg_3796 or peg_4478 or peg_4830 or peg_3797 or peg_3798 or peg_960 or peg_4476 or peg_957 or peg_950 or peg_951 or peg_952 or peg_705 or peg_958 or peg_706 or peg_959 or peg_707 or peg_949 or peg_2856 or peg_4827 or peg_4828 or peg_4829 or peg_2857 | -
Glucose-phosphotransferase (PTS) system | Phosphoenolpyruvate [cytosol] + D-Glucose [extracellular space] ⇌ Pyruvate [cytosol] + D-glucose-6-phosphate [cytosol] | several | - | peg_4623 or peg_4898 or peg_4624 or peg_4899 or peg_4933 or peg_4935 | -
salicin transport via PEP:Pyr PTS | Phosphoenolpyruvate [cytosol] + Salicin [extracellular space] ⇌ Salicin-6P [cytosol] + Pyruvate [cytosol] | several | - | peg_3212 or peg_2791 or peg_4755 or peg_4762 | -
sucrose transport via PEP:Pyr PTS | Phosphoenolpyruvate [cytosol] + Sucrose [extracellular space] ⇌ Pyruvate [cytosol] + 6-Phosphosucrose [cytosol] | several | - | peg_3699 or peg_4928 | -
N-Acetyl-D-glucosamine transport via PEP:Pyr PTS | Phosphoenolpyruvate [cytosol] + N-Acetyl-D-glucosamine [extracellular space] ⇌ N-Acetyl-D-glucosamine 6-phosphate [cytosol] + Pyruvate [cytosol] | several | - | peg_4451 | -
arbutin transport via PEP:Pyr PTS | Phosphoenolpyruvate [cytosol] + Ursin [extracellular space] ⇌ Arbutin-6P [cytosol] + Pyruvate [cytosol] | several | - | peg_3212 or peg_2791 or peg_4755 or peg_4762 | -
D-fructose transport via PEP:Pyr PTS | Phosphoenolpyruvate [cytosol] + D-Fructose [extracellular space] ⇌ Pyruvate [cytosol] + D-fructose-1-phosphate [cytosol] | several | - | peg_1825 | -
Galactitol transport via PEP:Pyr PTS | Phosphoenolpyruvate [cytosol] + Dulcose [extracellular space] ⇌ Galactitol 1-phosphate [cytosol] + Pyruvate [cytosol] | several | - | peg_541 or peg_2466 or peg_2465 or peg_2464 or peg_539 | -
trehalose transport via PEP:Pyr PTS | Phosphoenolpyruvate [cytosol] + TRHL [extracellular space] ⇌ Trehalose 6-phosphate [cytosol] + Pyruvate [cytosol] | several | - | peg_2290 | -
cellobiose transport via PEP:Pyr PTS | Phosphoenolpyruvate [cytosol] + CELB [extracellular space] ⇌ cellobiose 6-phoshate [cytosol] + Pyruvate [cytosol] | several | - | peg_4554 or peg_4457 or peg_4556 or peg_4557 or peg_4601 or peg_1466 or peg_1464 or peg_4552 or peg_1463 or peg_4454 or peg_4553 or peg_944 or peg_945 or peg_946 or peg_752 or peg_3738 or peg_3739 or peg_4558 or peg_4602 or peg_4603 | -
Maltotriose transport via ABC system | ATP [cytosol] + H2O [cytosol] + Amylotriose [extracellular space] → H+ [cytosol] + Amylotriose [cytosol] + ADP [cytosol] + Phosphate [cytosol] | several | 3.6.3.18 | peg_3432 and peg_3433 and peg_855 | -
MOPS transport via ABC system | ATP [cytosol] + H2O [cytosol] + MOPS [extracellular space] → H+ [cytosol] + MOPS [cytosol] + ADP [cytosol] + Phosphate [cytosol] | several | - | peg_608 or peg_1034 or peg_613 | -
methanesulfonate transport via ABC system | ATP [cytosol] + H2O [cytosol] + methanesulfonate [extracellular space] → H+ [cytosol] + ADP [cytosol] + methanesulfonate [cytosol] + Phosphate [cytosol] | several | - | peg_608 or peg_1034 or peg_613 | -
L-methionine R-oxide transport via ABC system | ATP [cytosol] + L-methionine R-oxide [extracellular space] + H2O [cytosol] → H+ [cytosol] + ADP [cytosol] + Phosphate [cytosol] + L-methionine R-oxide [cytosol] | several | - | peg_1075 | -
magnesium transport in/out via permease (no H+) | Mg [extracellular space] → Mg [cytosol] | several | 1.A.35.-.- | peg_573 or peg_3299 or peg_1878 | -
melibiose transport in via symport | Melibiose [extracellular space] + H+ [extracellular space] ⇌ H+ [cytosol] + Melibiose [cytosol] | several | - | peg_1816 | -
L-methionine S-oxide transport via ABC system | ATP [cytosol] + H2O [cytosol] + L-Methionine S-oxide [extracellular space] → H+ [cytosol] + L-Methionine S-oxide [cytosol] + ADP [cytosol] + Phosphate [cytosol] | several | - | peg_1075 | -
manganese transport in via proton symport | Mn2+ [extracellular space] + H+ [extracellular space] → H+ [cytosol] + Mn2+ [cytosol] | several | 2.A.55.-.- | peg_3300 or peg_3990 or peg_1491 | -
Cob(1)alamin transport via ABC system | ATP [cytosol] + H2O [cytosol] + Cbl [extracellular space] → H+ [cytosol] + Cbl [cytosol] + ADP [cytosol] + Phosphate [cytosol] | several | 3.6.3.33 | peg_3630 or peg_4422 or peg_3631 or peg_4423 or peg_4421 or peg_3629 | -
maltohexaose transport via ABC system | ATP [cytosol] + H2O [cytosol] + Maltohexaose [extracellular space] → H+ [cytosol] + ADP [cytosol] + Phosphate [cytosol] + Maltohexaose [cytosol] | several | - | peg_3432 or peg_3433 or peg_855 | -
Octadecanoate transport via proton symport | ocdca [extracellular space] + H+ [extracellular space] ⇌ H+ [cytosol] + ocdca [cytosol] | several | - | GAP | -
D-galactonate transport via proton symport, reversible | D-Galactonate [extracellular space] + H+ [extracellular space] ⇌ H+ [cytosol] + D-Galactonate [cytosol] | several | - | peg_4447 | -
butanoate transport in via proton symport | Butyrate [extracellular space] + H+ [extracellular space] ⇌ H+ [cytosol] + Butyrate [cytosol] | several | - | peg_3747 | -
Hypoxanthine ion-coupled transport | H+ [extracellular space] + HYXN [extracellular space] ⇌ H+ [cytosol] + HYXN [cytosol] | several | - | peg_1954 or peg_3987 | -
Xanthine ion-coupled transport | H+ [extracellular space] + XAN [extracellular space] ⇌ H+ [cytosol] + XAN [cytosol] | several | 2.A.40.-.- | peg_1961 | -
2-dehydro-3-deoxy-D-gluconate transport via proton symport, reversible | H+ [extracellular space] + 2-keto-3-deoxygluconate [extracellular space] ⇌ H+ [cytosol] + 2-keto-3-deoxygluconate [cytosol] | several | - | peg_2427 or peg_3927 | -
Proton sodium antiport | H+ [cytosol] + Na+ [extracellular space] ⇌ Na+ [cytosol] + H+ [extracellular space] | several | - | peg_2697 or peg_2866 | -
Potassium uptake | K+ [extracellular space] ⇌ K+ [cytosol] | several | 1.A.1.-.- | peg_5004 | -
Biotin ABC transporter | ATP [cytosol] + BIOT [extracellular space] + H2O [cytosol] → H+ [cytosol] + BIOT [cytosol] + ADP [cytosol] + Phosphate [cytosol] | several | - | peg_1893 | -
Ammonia transport via diffusion | NH3 [extracellular space] ⇌ NH3 [cytosol] | several | - | peg_4950 or peg_2039 or peg_865 | -
CO2 transport via diffusion | CO2 [extracellular space] ⇌ CO2 [cytosol] | several | - | none (spontaneous) | -
O2 transport via diffusion | O2 [extracellular space] ⇌ O2 [cytosol] | several | - | none (spontaneous) | -
citrate uptake | H+ [cytosol] + Citrate [cytosol] → H+ [extracellular space] + Citrate [extracellular space] | several | 2.A.1.6.- | peg_3286 or peg_2019 | -
L-Methionine ABC transport | ATP [cytosol] + L-Methionine [extracellular space] + H2O [cytosol] → H+ [cytosol] + L-Methionine [cytosol] + ADP [cytosol] + Phosphate [cytosol] | several | 3.6.3.22 | peg_1075 | -
D-serine transport in/out via proton symport | D-Serine [extracellular space] + H+ [extracellular space] ⇌ H+ [cytosol] + D-Serine [cytosol] | several | 2.A.3.1.- | peg_3892 or peg_2845 | -
riboflavin transport in/out via proton symport | Riboflavin [extracellular space] + H+ [extracellular space] ⇌ H+ [cytosol] + Riboflavin [cytosol] | several | - | peg_462 | -
L-tryptophan transport in via proton symport | L-Tryptophan [extracellular space] + H+ [extracellular space] ⇌ H+ [cytosol] + L-Tryptophan [cytosol] | several | 2.A.3.1.- | peg_649 | -
Urea transport via facilitate diffusion | Urea [extracellular space] ⇌ Urea [cytosol] | several | - | none (spontaneous) | -
sulfoacetate transport via ABC system | ATP [cytosol] + H2O [cytosol] + Sulfoacetate [extracellular space] → H+ [cytosol] + Sulfoacetate [cytosol] + ADP [cytosol] + Phosphate [cytosol] | several | - | peg_608 or peg_1034 or peg_613 | -
GLUt4i | Na+ [extracellular space] + L-Glutamate [extracellular space] ⇌ L-Glutamate [cytosol] + Na+ [cytosol] | several | - | peg_3159 or peg_1510 or peg_1299 | -
GLUt2 | L-Glutamate [extracellular space] + H+ [extracellular space] ⇌ H+ [cytosol] + L-Glutamate [cytosol] | several | - | peg_3159 or peg_1510 | -
Thiamine transport in via proton symport | H+ [extracellular space] + Thiamin [extracellular space] → H+ [cytosol] + Thiamin [cytosol] | several | - | GAP | -
acetoacetate transport via proton symport | H+ [extracellular space] + Acetoacetate [extracellular space] ⇌ H+ [cytosol] + Acetoacetate [cytosol] | several | - | peg_3747 | -
D-alanine transport in via proton symport | D-Alanine [extracellular space] + H+ [extracellular space] ⇌ H+ [cytosol] + D-Alanine [cytosol] | several | 2.A.3.1.- | peg_3892 or peg_2845 | -
cobalt transport in/out via permease (no H+) | Co2+ [extracellular space] → Co2+ [cytosol] | several | - | peg_1878 | -
chlorideion transport out via diffusion | Cl- [extracellular space] ⇌ Cl- [cytosol] | several | - | peg_2889 | -
Gly-Phe ABC transporters | Gly-Phe [extracellular space] + ATP [cytosol] + H2O [cytosol] → Gly-Phe [cytosol] + ADP [cytosol] + Phosphate [cytosol] | several | 3.A.1.5.- | peg_3897 or peg_351 or peg_4848 or peg_3898 or peg_4844 or peg_3899 or peg_4845 or peg_3900 or peg_4846 or peg_3901 or peg_4847 | -
Gly-Try ABC transporters | ATP [cytosol] + H2O [cytosol] + Gly-Tyr [extracellular space] → Gly-Tyr [cytosol] + ADP [cytosol] + Phosphate [cytosol] | several | 3.A.1.5.- | peg_3897 or peg_351 or peg_4848 or peg_3898 or peg_4844 or peg_3899 or peg_4845 or peg_3900 or peg_4846 or peg_3901 or peg_4847 | -
Gly-Cys ABC transporters | ATP [cytosol] + Gly-Cys [extracellular space] + H2O [cytosol] → Gly-Cys [cytosol] + ADP [cytosol] + Phosphate [cytosol] | several | 3.A.1.5.- | peg_3897 or peg_351 or peg_4848 or peg_3898 or peg_4844 or peg_3899 or peg_4845 or peg_3900 or peg_4846 or peg_3901 or peg_4847 | -
Gly-Leu ABC transporters | ATP [cytosol] + H2O [cytosol] + Gly-Leu [extracellular space] → ADP [cytosol] + Phosphate [cytosol] + Gly-Leu [cytosol] | several | 3.A.1.5.- | peg_3897 or peg_351 or peg_4848 or peg_3898 or peg_4844 or peg_3899 or peg_4845 or peg_3900 or peg_4846 or peg_3901 or peg_4847 | -
ethanesulfonate transport via ABC system | ATP [cytosol] + H2O [cytosol] + ethanesulfonate [extracellular space] → H+ [cytosol] + ethanesulfonate [cytosol] + ADP [cytosol] + Phosphate [cytosol] | several | - | peg_608 or peg_1034 or peg_613 | -
PIt6 | H+ [cytosol] + Phosphate [cytosol] → Phosphate [extracellular space] + H+ [extracellular space] | several | 2.A.20.-.- | peg_1757 | -
H2Ot5 | H2O [cytosol] → H2O [extracellular space] | several | - | none (spontaneous) | -
iron (II) transport via ABC system | ATP [cytosol] + Fe2+ [extracellular space] + H2O [cytosol] → H+ [cytosol] + Fe2+ [cytosol] + ADP [cytosol] + Phosphate [cytosol] | several | - | peg_4116 or peg_2501 | -
hexanesulfonate transport via ABC system | ATP [cytosol] + H2O [cytosol] + hexanesulfonate [extracellular space] → H+ [cytosol] + ADP [cytosol] + Phosphate [cytosol] + hexanesulfonate [cytosol] | several | - | peg_608 or peg_1034 or peg_613 | -
glycine transport in/out via proton symport | Glycine [extracellular space] + H+ [extracellular space] ⇌ H+ [cytosol] + Glycine [cytosol] | several | 2.A.3.1.- | peg_3892 or peg_2845 | -
Cobalamin uptake in via ABC transport | ATP [cytosol] + H2O [cytosol] + Vitamin B12r [extracellular space] → H+ [cytosol] + ADP [cytosol] + Vitamin B12r [cytosol] + Phosphate [cytosol] | several | 3.6.3.33 | peg_3630 or peg_4422 or peg_3631 or peg_4423 or peg_4421 or peg_3629 | -
cadmium transport out via ABC system | ATP [cytosol] + Cd2+ [cytosol] + H2O [cytosol] → H+ [cytosol] + Cd2+ [extracellular space] + ADP [cytosol] + Phosphate [cytosol] | several | 3.6.3.3, 3.6.3.46, 3.A.3.-.- | peg_604 or peg_4719 | -
butanesulfonate transport via ABC system | ATP [cytosol] + H2O [cytosol] + butanesulfonate [extracellular space] → H+ [cytosol] + ADP [cytosol] + Phosphate [cytosol] + butanesulfonate [cytosol] | several | - | peg_608 or peg_1034 or peg_613 | -
calcium transport in/out via proton antiporter | H+ [extracellular space] + Ca2+ [cytosol] ⇌ H+ [cytosol] + Ca2+ [extracellular space] | several | 2.A.19.-.- | peg_1879 | -
Dipeptide transport via ABC system (ala-gln) | ATP [cytosol] + H2O [cytosol] + Ala-Gln [extracellular space] → H+ [cytosol] + Ala-Gln [cytosol] + ADP [cytosol] + Phosphate [cytosol] | several | 3.6.3.23, 3.A.1.5.- | peg_3897 or peg_351 or peg_4848 or peg_3898 or peg_4844 or peg_3899 or peg_4845 or peg_3900 or peg_4846 or peg_3901 or peg_4847 | -
Dipeptide transport via ABC system (ala-glu) | ATP [cytosol] + H2O [cytosol] + ala-L-glu-L [extracellular space] → H+ [cytosol] + ala-L-glu-L [cytosol] + ADP [cytosol] + Phosphate [cytosol] | several | 3.A.1.5.- | peg_3897 or peg_351 or peg_4848 or peg_3898 or peg_4844 or peg_3899 or peg_4845 or peg_3900 or peg_4846 or peg_3901 or peg_4847 | -
Dipeptide transport via ABC system (ala-gly) | ATP [cytosol] + H2O [cytosol] + L-alanylglycine [extracellular space] → H+ [cytosol] + ADP [cytosol] + Phosphate [cytosol] + L-alanylglycine [cytosol] | several | 3.6.3.23, 3.A.1.5.- | peg_3897 or peg_351 or peg_4848 or peg_3898 or peg_4844 or peg_3899 or peg_4845 or peg_3900 or peg_4846 or peg_3901 or peg_4847 | -
Dipeptide transport via ABC system (ala-his) | ATP [cytosol] + H2O [cytosol] + Ala-His [extracellular space] → H+ [cytosol] + Ala-His [cytosol] + ADP [cytosol] + Phosphate [cytosol] | several | 3.6.3.23, 3.A.1.5.- | peg_3897 or peg_351 or peg_4848 or peg_3898 or peg_4844 or peg_3899 or peg_4845 or peg_3900 or peg_4846 or peg_3901 or peg_4847 | -
Deoxyribose transport via ABC system | ATP [cytosol] + H2O [cytosol] + Thyminose [extracellular space] → H+ [cytosol] + Thyminose [cytosol] + ADP [cytosol] + Phosphate [cytosol] | several | 3.6.3.17 | peg_4884 and peg_4882 and peg_4883 | -
SERt2 | L-Serine [extracellular space] + H+ [extracellular space] ⇌ H+ [cytosol] + L-Serine [cytosol] | several | 2.A.42.-.- | peg_3892 or peg_2845 | -
Dipeptide transport via ABC system (ala-leu) | ATP [cytosol] + H2O [cytosol] + Ala-Leu [extracellular space] → H+ [cytosol] + ADP [cytosol] + Ala-Leu [cytosol] + Phosphate [cytosol] | several | 3.6.3.23, 3.A.1.5.- | peg_3897 or peg_351 or peg_4848 or peg_3898 or peg_4844 or peg_3899 or peg_4845 or peg_3900 or peg_4846 or peg_3901 or peg_4847 | -
Dipeptide transport via ABC system (ala-thr) | ATP [cytosol] + H2O [cytosol] + ala-L-Thr-L [extracellular space] → H+ [cytosol] + ala-L-Thr-L [cytosol] + ADP [cytosol] + Phosphate [cytosol] | several | 3.A.1.5.- | peg_3897 or peg_351 or peg_4848 or peg_3898 or peg_4844 or peg_3899 or peg_4845 or peg_3900 or peg_4846 or peg_3901 or peg_4847 | -
Dipeptide transport via ABC system (gly-asn) | ATP [cytosol] + gly-asn-L [extracellular space] + H2O [cytosol] → H+ [cytosol] + ADP [cytosol] + gly-asn-L [cytosol] + Phosphate [cytosol] | several | 3.A.1.5.- | peg_3897 or peg_351 or peg_4848 or peg_3898 or peg_4844 or peg_3899 or peg_4845 or peg_3900 or peg_4846 or peg_3901 or peg_4847 | -
Dipeptide transport via ABC system (gly-gln) | ATP [cytosol] + Gly-Gln [extracellular space] + H2O [cytosol] → H+ [cytosol] + Gly-Gln [cytosol] + ADP [cytosol] + Phosphate [cytosol] | several | 3.6.3.23, 3.A.1.5.- | peg_3897 or peg_351 or peg_4848 or peg_3898 or peg_4844 or peg_3899 or peg_4845 or peg_3900 or peg_4846 or peg_3901 or peg_4847 | -
Dipeptide transport via ABC system (gly-asp) | ATP [cytosol] + gly-asp-L [extracellular space] + H2O [cytosol] → H+ [cytosol] + ADP [cytosol] + Phosphate [cytosol] + gly-asp-L [cytosol] | several | 3.6.3.23 | peg_3897 or peg_351 or peg_4848 or peg_3898 or peg_4844 or peg_3899 or peg_4845 or peg_3900 or peg_4846 or peg_3901 or peg_4847 | -
Dipeptide transport via ABC system (gly-pro-L) | ATP [cytosol] + H2O [cytosol] + gly-pro-L [extracellular space] → H+ [cytosol] + gly-pro-L [cytosol] + ADP [cytosol] + Phosphate [cytosol] | several | 3.A.1.5.- | peg_3897 or peg_351 or peg_4848 or peg_3898 or peg_4844 or peg_3899 or peg_4845 or peg_3900 or peg_4846 or peg_3901 or peg_4847 | -
Dipeptide transport via ABC system (cgly) | ATP [cytosol] + H2O [cytosol] + Cys-Gly [extracellular space] → H+ [cytosol] + ADP [cytosol] + Phosphate [cytosol] + Cys-Gly [cytosol] | several | 3.6.3.23, 3.A.1.5.- | peg_3897 or peg_351 or peg_4848 or peg_3898 or peg_4844 or peg_3899 or peg_4845 or peg_3900 or peg_4846 or peg_3901 or peg_4847 | -
Dipeptide transport via ABC system (ala-asp) | ATP [cytosol] + H2O [cytosol] + ala-L-asp-L [extracellular space] → H+ [cytosol] + ala-L-asp-L [cytosol] + ADP [cytosol] + Phosphate [cytosol] | several | 3.6.3.23, 3.A.1.5.- | peg_3897 or peg_351 or peg_4848 or peg_3898 or peg_4844 or peg_3899 or peg_4845 or peg_3900 or peg_4846 or peg_3901 or peg_4847 | -
Dipeptide transport via ABC system (gly-glu) | ATP [cytosol] + H2O [cytosol] + gly-glu-L [extracellular space] → H+ [cytosol] + gly-glu-L [cytosol] + ADP [cytosol] + Phosphate [cytosol] | several | - | peg_3897 or peg_351 or peg_4848 or peg_3898 or peg_4844 or peg_3899 or peg_4845 or peg_3900 or peg_4846 or peg_3901 or peg_4847 | -
Dipeptide transport via ABC system (gly-met) | ATP [cytosol] + H2O [cytosol] + Gly-Met [extracellular space] → H+ [cytosol] + Gly-Met [cytosol] + ADP [cytosol] + Phosphate [cytosol] | several | 3.6.3.23, 3.A.1.5.- | peg_3897 or peg_351 or peg_4848 or peg_3898 or peg_4844 or peg_3899 or peg_4845 or peg_3900 or peg_4846 or peg_3901 or peg_4847 | -
Dipeptide transport via ABC system (met-ala) | ATP [cytosol] + H2O [cytosol] + met-L-ala-L [extracellular space] → H+ [cytosol] + ADP [cytosol] + Phosphate [cytosol] + met-L-ala-L [cytosol] | several | 3.A.1.5.- | peg_3897 or peg_351 or peg_4848 or peg_3898 or peg_4844 or peg_3899 or peg_4845 or peg_3900 or peg_4846 or peg_3901 or peg_4847 | -
D-Ribose ABC transport | ATP [cytosol] + D-Ribose [extracellular space] + H2O [cytosol] → H+ [cytosol] + D-Ribose [cytosol] + ADP [cytosol] + Phosphate [cytosol] | several | 3.6.3.17 | peg_4884 and peg_4882 and peg_4883 | -
D-ribose transport out via ABC system | ATP [cytosol] + D-Ribose [cytosol] + H2O [cytosol] → H+ [cytosol] + D-Ribose [extracellular space] + ADP [cytosol] + Phosphate [cytosol] | several | 3.A.1.2.- | peg_4884 and peg_4882 and peg_4883 | -
Copper transport via ABC system | ATP [cytosol] + H2O [cytosol] + Cu2+ [extracellular space] → H+ [cytosol] + Cu2+ [cytosol] + ADP [cytosol] + Phosphate [cytosol] | several | - | peg_604 or peg_4719 | -
Copper export via ATPase | ATP [cytosol] + Cu2+ [cytosol] + H2O [cytosol] → H+ [cytosol] + ADP [cytosol] + Phosphate [cytosol] + Cu2+ [extracellular space] | several | 3.6.3.-, 3.6.3.4, 3.A.3.-.- | peg_604 or peg_4719 | -
L-lysine reversible transport via proton symport | H+ [extracellular space] + L-Lysine [extracellular space] → H+ [cytosol] + L-Lysine [cytosol] | several | - | peg_782 | -
LYSt3r | H+ [extracellular space] + L-Lysine [cytosol] ⇌ H+ [cytosol] + L-Lysine [extracellular space] | several | - | peg_3350 or peg_3119 | -